filtered-Reactions.tbl (DriesClose/Validation-PaRMMoSaHN): glycolysis II (from fructose 6-phosphate)
Organism: an organism or community that the file does not name
38 reactions and 13 genes.

1. 2-phospho-D-glycerate hydro-lyase (phosphoenolpyruvate-forming) (rxn00459_c0), EC 4.2.1.11
   2-Phospho-D-glycerate <=> H2O + Phosphoenolpyruvate  (cytosol)
   Genes: EABAIN_01580 or EABAIN_03285

2. ATP:pyruvate 2-O-phosphotransferase (rxn00148_c0), EC 2.7.1.40
   H+ + ADP + Phosphoenolpyruvate => Pyruvate + ATP  (cytosol)
   Genes: EABAIN_07170

3. GTP:pyruvate 2-O-phosphotransferase (rxn00304_c0), EC 2.7.1.40
   H+ + Phosphoenolpyruvate + GDP => Pyruvate + GTP  (cytosol)
   Genes: EABAIN_07170

4. CTP:pyruvate 2-O-phosphotransferase (rxn00411_c0), EC 2.7.1.40
   H+ + Phosphoenolpyruvate + CDP => Pyruvate + CTP  (cytosol)
   Genes: EABAIN_07170

5. CTP:D-fructose-6-phosphate 1-phosphotransferase (rxn00554_c0), EC 2.7.1.11
   CTP + D-fructose-6-phosphate => H+ + CDP + D-fructose-1,6-bisphosphate  (cytosol)
   Genes: EABAIN_07175

6. D-Fructose-1,6-bisphosphate 1-phosphohydrolase (rxn00549_c0), EC 3.1.3.11
   H2O + D-fructose-1,6-bisphosphate => Phosphate + D-fructose-6-phosphate  (cytosol)
   Genes: EABAIN_01480

7. ATP:D-fructose-6-phosphate 1-phosphotransferase (rxn00545_c0), EC 2.7.1.11
   ATP + D-fructose-6-phosphate => H+ + ADP + D-fructose-1,6-bisphosphate  (cytosol)
   Genes: EABAIN_07175

8. D-fructose-1,6-bisphosphate D-glyceraldehyde-3-phosphate-lyase (glycerone-phosphate-forming) (rxn00786_c0), EC 4.1.2.13, 4.1.2.7
   D-fructose-1,6-bisphosphate <=> Glycerone-phosphate + Glyceraldehyde3-phosphate  (cytosol)
   Genes: EABAIN_10665

9. D-glyceraldehyde-3-phosphate aldose-ketose-isomerase (rxn00747_c0), EC 5.3.1.1
   Glyceraldehyde3-phosphate <=> Glycerone-phosphate  (cytosol)
   Genes: EABAIN_06045

10. Sedoheptulose 1,7-bisphosphate D-glyceraldehyde-3-phosphate-lyase (rxn01334_c0), EC 4.1.2.13, 4.1.2.7
   Sedoheptulose 1,7-bisphosphate <=> Glycerone-phosphate + D-Erythrose4-phosphate  (cytosol)
   Genes: EABAIN_10665

11. D-Fructose 1-phosphate D-glyceraldehyde-3-phosphate-lyase (rxn01870_c0), EC 4.1.2.13, 4.1.2.7
   D-fructose-1-phosphate <=> Glycerone-phosphate + D-Glyceraldehyde  (cytosol)
   Genes: EABAIN_10665

12. beta-D-fructose-1,6-bisphosphate D-glyceraldehyde-3-phosphate-lyase (glycerone-phosphate-forming) (rxn15116_c0), EC 4.1.2.13, 4.1.2.7
   1,6-di-O-phosphonato-beta-D-fructofuranose <=> Glycerone-phosphate + Glyceraldehyde3-phosphate  (cytosol)
   Genes: EABAIN_10665

13. D-Glyceraldehyde-3-phosphate:NAD+ oxidoreductase(phosphorylating) (rxn00781_c0), EC 1.2.1.12
   Phosphate + NAD + Glyceraldehyde3-phosphate <=> H+ + NADH + 1,3-Bisphospho-D-glycerate  (cytosol)
   Genes: EABAIN_02735 or EABAIN_12315

14. ATP:3-phospho-D-glycerate 1-phosphotransferase (rxn01100_c0), EC 2.7.2.3
   ATP + 3-Phosphoglycerate <=> ADP + 1,3-Bisphospho-D-glycerate  (cytosol)
   Genes: EABAIN_01415

15. UTP:D-fructose-6-phosphate 1-phosphotransferase (rxn00556_c0), EC 2.7.1.11
   UTP + D-fructose-6-phosphate => H+ + UDP + D-fructose-1,6-bisphosphate  (cytosol)
   Genes: EABAIN_07175

16. ITP:D-fructose-6-phosphate 1-phosphotransferase (rxn00557_c0), EC 2.7.1.11
   ITP + D-fructose-6-phosphate => H+ + IDP + D-fructose-1,6-bisphosphate  (cytosol)
   Genes: EABAIN_07175

17. ITP:pyruvate 2-O-phosphotransferase (rxn00517_c0), EC 2.7.1.40
   H+ + Phosphoenolpyruvate + IDP => Pyruvate + ITP  (cytosol)
   Genes: EABAIN_07170

18. ITP:Sedoheptulose 7-phosphate 1-phosphotransferase (rxn01348_c0), EC 2.7.1.11
   ITP + Sedoheptulose7-phosphate => H+ + IDP + Sedoheptulose 1,7-bisphosphate  (cytosol)
   Genes: EABAIN_07175

19. ITP:D-Tagatose 6-phosphate 1-phosphotransferase (rxn02317_c0), EC 2.7.1.11
   ITP + D-Tagatose 6-phosphate => H+ + IDP + D-Tagatose 1,6-biphosphate  (cytosol)
   Genes: EABAIN_07175

20. ITP:D-fructose-6-phosphate 1-phosphotransferase (rxn15066_c0), EC 2.7.1.11
   ITP + 6-O-phosphonato-beta-D-fructofuranose => H+ + IDP + 1,6-di-O-phosphonato-beta-D-fructofuranose  (cytosol)
   Genes: EABAIN_07175

21. beta-D-Fructose 1,6-bisphosphate 1-phosphohydrolase (rxn15494_c0), EC 3.1.3.11
   H2O + 1,6-di-O-phosphonato-beta-D-fructofuranose => Phosphate + 6-O-phosphonato-beta-D-fructofuranose  (cytosol)
   Genes: EABAIN_01480

22. CTP:D-fructose-6-phosphate 1-phosphotransferase (rxn15063_c0), EC 2.7.1.11
   CTP + 6-O-phosphonato-beta-D-fructofuranose => H+ + CDP + 1,6-di-O-phosphonato-beta-D-fructofuranose  (cytosol)
   Genes: EABAIN_07175

23. Fructose-bisphosphatase (rxn33589_c0), EC 3.1.3.11
   H2O + 1,6-di-O-phosphonato-beta-D-fructofuranose => Phosphate + D-fructose-6-phosphate  (cytosol)
   Genes: EABAIN_01480

24. UTP:D-fructose-6-phosphate 1-phosphotransferase (rxn15065_c0), EC 2.7.1.11
   UTP + 6-O-phosphonato-beta-D-fructofuranose => H+ + UDP + 1,6-di-O-phosphonato-beta-D-fructofuranose  (cytosol)
   Genes: EABAIN_07175

25. ATP:D-fructose-6-phosphate 1-phosphotransferase (rxn15493_c0), EC 2.7.1.11
   ATP + 6-O-phosphonato-beta-D-fructofuranose => H+ + ADP + 1,6-di-O-phosphonato-beta-D-fructofuranose  (cytosol)
   Genes: EABAIN_07175

26. CTP:Sedoheptulose 7-phosphate 1-phosphotransferase (rxn01346_c0), EC 2.7.1.11
   CTP + Sedoheptulose7-phosphate => H+ + CDP + Sedoheptulose 1,7-bisphosphate  (cytosol)
   Genes: EABAIN_07175

27. CTP:D-Tagatose 6-phosphate 1-phosphotransferase (rxn02315_c0), EC 2.7.1.11
   CTP + D-Tagatose 6-phosphate => H+ + CDP + D-Tagatose 1,6-biphosphate  (cytosol)
   Genes: EABAIN_07175

28. UTP:pyruvate 2-O-phosphotransferase (rxn00460_c0), EC 2.7.1.40
   H+ + UDP + Phosphoenolpyruvate => Pyruvate + UTP  (cytosol)
   Genes: EABAIN_07170

29. UTP:Sedoheptulose 7-phosphate 1-phosphotransferase (rxn01347_c0), EC 2.7.1.11
   UTP + Sedoheptulose7-phosphate => H+ + UDP + Sedoheptulose 1,7-bisphosphate  (cytosol)
   Genes: EABAIN_07175

30. UTP:D-Tagatose 6-phosphate 1-phosphotransferase (rxn02316_c0), EC 2.7.1.11
   UTP + D-Tagatose 6-phosphate => H+ + UDP + D-Tagatose 1,6-biphosphate  (cytosol)
   Genes: EABAIN_07175

31. dATP:pyruvate 2-O-phosphotransferase (rxn00840_c0), EC 2.7.1.40
   H+ + Phosphoenolpyruvate + dADP => Pyruvate + dATP  (cytosol)
   Genes: EABAIN_07170

32. dGTP:pyruvate 2-O-phosphotransferase (rxn01354_c0), EC 2.7.1.40
   H+ + Phosphoenolpyruvate + dGDP => Pyruvate + dGTP  (cytosol)
   Genes: EABAIN_07170

33. NTP:pyruvate O2-phosphotransferase (rxn01667_c0), EC 2.7.1.40
   H+ + Phosphoenolpyruvate + NDP => Pyruvate + NTP  (cytosol)
   Genes: EABAIN_07170

34. 2,3-bisphospho-D-glycerate 2-phosphohydrolase (rxn01104_c0), EC 5.4.2.11, 3.1.3.13
   H2O + DPG => Phosphate + 2 H+ + 3-Phosphoglycerate  (cytosol)
   Genes: EABAIN_01905

35. 2-Phospho-D-glycerate 2,3-phosphomutase (rxn01106_c0), EC 5.4.2.11, 3.1.3.13
   2-Phospho-D-glycerate <=> 3-Phosphoglycerate  (cytosol)
   Genes: EABAIN_01905

36. ATP:Sedoheptulose 7-phosphate 1-phosphotransferase (rxn01343_c0), EC 2.7.1.11
   ATP + Sedoheptulose7-phosphate => H+ + ADP + Sedoheptulose 1,7-bisphosphate  (cytosol)
   Genes: EABAIN_07175

37. ATP:D-tagatose-6-phosphate 1-phosphotransferase (rxn02314_c0), EC 2.7.1.11
   ATP + D-Tagatose 6-phosphate => H+ + ADP + D-Tagatose 1,6-biphosphate  (cytosol)
   Genes: EABAIN_05465 or EABAIN_07175 or EABAIN_12520

38. 3-Phospho-D-erythronate hydro-lyase (rxn02936_c0), EC 4.2.1.11
   3-Phospho-D-erythronate <=> H2O + Phosphoenol-4-deoxy-3-tetrulosonate  (cytosol)
   Genes: EABAIN_01580 or EABAIN_03285